AGORA2 Escherichia coli KTE232: Nucleotide interconversion
Organism: Escherichia coli KTE232
85 reactions and 74 genes.

- 2,3-cyclic UMP(1-) + H2O => 3-UMP(2-) + H+ in the cytosol. 2,3-Cyclic UMP 3-nucleotidohydrolase (EC 3.1.4.16), encoded by WGQ_RS00685.
- 2,3-Cyclic CMP + H2O => 3-cmp + H+ in the cytosol. 2,3-Cyclic CMP 3-nucleotidohydrolase (EC 3.1.4.16), encoded by WGQ_RS00685.
- 2,3-Cyclic AMP + H2O => 3-AMP(2-) + H+ in the cytosol. 2,3-Cyclic AMP 3-nucleotidohydrolase (EC 3.1.4.16), encoded by WGQ_RS00685.
- 2,3-Cyclic GMP + H2O => 3-GMP + H+ in the cytosol. 2,3-Cyclic GMP 3-nucleotidohydrolase (EC 3.1.4.16), encoded by WGQ_RS00685.
- AMP + ATP <=> 2 ADP in the cytosol. Adenylate Kinase (EC 2.7.4.3), encoded by 1169365.3.606_17.peg.
- AMP + triphosphate(5-) <=> ADP + Diphosphate in the cytosol. adenylate kinase (Inorganic triphosphate) (EC 2.7.4.3), encoded by WGQ_RS19105 or WP_001220233.1.
- AMP + GTP <=> ADP + GDP in the cytosol. Adentylate Kinase (GTP) (EC 2.7.4.10, 2.7.4.4), encoded by 1169365.3.606_17.peg.
- ATP => 3,5-cyclic AMP(1-) + Diphosphate in the cytosol. Adenylate Cyclase (EC 4.6.1.1), encoded by (WP_000281668.1 or WGQ_RS02915 or WGQ_RS06540) or (WP_000281668.1 or WGQ_RS06540 or WGQ_RS02915).
- 3,5-cyclic AMP(1-) + H2O => AMP + H+ in the cytosol. 3, 5-Cyclic-Nucleotide Phosphodiesterase (EC 3.1.4.17, 3.1.4.53), encoded by WGQ_RS06640.
- ADPribose + H2O => AMP + 2 H+ + alpha-D-Ribose 5-phosphate in the cytosol. ADPribose Diphosphatase (EC 3.6.1.13), encoded by WGQ_RS06630 or WP_000917117.1.
- AMP + H2O => Adenine + alpha-D-Ribose 5-phosphate in the cytosol. AMP nucleosidase (EC 3.2.2.4), encoded by WP_001060231.1 or WGQ_RS11915.
- Adenine + H2O + H+ => Hypoxanthine + Ammonium in the cytosol. adenine deaminase (EC 3.5.4.2), encoded by WGQ_RS03555 or WP_001065695.1.
- H2O + Hypoxanthine + NAD+ => H+ + NADH + Xanthine in the cytosol. hypoxanthine dehydrogenase (EC 1.17.1.4), encoded by WGQ_RS19975 or WGQ_RS07495 or WGQ_RS07490 or WGQ_RS07485.
- phosphate + xanthosine <=> alpha-D-Ribose 1-phosphate + Xanthine in the cytosol. Purine-Nucleoside Phosphorylase (Xanthosine) (EC 2.4.2.-, 2.4.2.1), encoded by WGQ_RS21990 or WGQ_RS09675 or (WP_000224879.1 or WP_000084573.1).
- Adenosine + phosphate <=> Adenine + alpha-D-Ribose 1-phosphate in the cytosol. Purine-Nucleoside Phosphorylase (Adenosine) (EC 2.4.2.1), encoded by WGQ_RS21990 or WGQ_RS09675 or (WP_000224879.1 or WP_000084573.1).
- P(1),P(4)-bis(5-adenosyl) tetraphosphate(4-) + H2O => 2 ADP + 2 H+ in the cytosol. Ap4A hydrolase (EC 3.6.1.41), encoded by WGQ_RS21610.
- H2O + adenosine 3,5-bismonophosphate(4-) => AMP + phosphate in the cytosol. 3, 5-Bisphosphate Nucleotidase (EC 3.1.3.7, 3.1.3.97), encoded by WGQ_RS00680.
- 3,5-Cyclic nucleotide + H2O <=> Nucleoside 5-phosphate in the cytosol. 3,5-Cyclic-nucleotide 5-nucleotidohydrolase, encoded by WGQ_RS06640.
- ATP + Cytidine => ADP + CMP + H+ in the cytosol. ATPcytidine 5-Phosphotransferase (EC 2.7.1.213, 2.7.1.48), encoded by WGQ_RS11250 or WP_001295424.1 or (WGQ_RS07835 or WP_000808376.1).
- Cytidine + GTP => CMP + GDP + H+ in the cytosol. cytidine kinase (GTP) (EC 2.7.1.213, 2.7.1.48), encoded by WGQ_RS11250 or WP_001295424.1 or (WP_000808376.1 or WGQ_RS07835).
- ATP + CMP <=> ADP + CDP in the cytosol. Cytidylate Kinase (CMP) (EC 2.7.4.14, 2.7.4.25), encoded by WP_000125016.1 or WGQ_RS17125.
- AMP + CTP <=> ADP + CDP in the cytosol. adenylate kinase (CTP), encoded by 1169365.3.606_17.peg.
- ATP + CDP <=> ADP + CTP in the cytosol. Nucleoside-Diphosphate Kinase (ATP:CDP) (EC 2.7.4.6), encoded by WGQ_RS09145 or WP_000963837.1.
- CTP + H2O + H+ => Ammonium + UTP in the cytosol. dCTP deaminase (EC 3.5.4.13), encoded by WGQ_RS11255 or WP_001234767.1.
- ATP + Ammonium + UTP => ADP + CTP + 2 H+ + phosphate in the cytosol. CTP Synthase (NH3) (EC 6.3.4.2), encoded by WGQ_RS07950 or (WP_000207680.1 or WGQ_RS05945).
- CTP + Reduced thioredoxin => dCTP + H2O + Oxidized thioredoxin in the cytosol. ribonucleoside-triphosphate reductase (CTP) (EC 1.17.4.2), encoded by WGQ_RS00585.
- AMP + dCTP <=> ADP + dCDP in the cytosol. adenylate kinase (dCTP), encoded by 1169365.3.606_17.peg.
- ATP + dCMP <=> ADP + dCDP in the cytosol. Cytidylate Kinase (dCMP) (EC 2.7.4.13, 2.7.4.14, 2.7.4.25), encoded by WP_000125016.1 or WGQ_RS17125.
- ATP + dCDP <=> ADP + dCTP in the cytosol. Nucleoside-Diphosphate Kinase (ATP:dCDP) (EC 2.7.4.6), encoded by WGQ_RS09145 or WP_000963837.1.
- dCTP + H2O + H+ => dUTP + Ammonium in the cytosol. dCTP deaminase (EC 3.5.4.13), encoded by WGQ_RS11255 or WP_001234767.1.
- AMP + dUTP <=> ADP + dUDP in the cytosol. adenylate kinase (dUTP), encoded by 1169365.3.606_17.peg.
- ATP + dUDP <=> ADP + dUTP in the cytosol. Nucleoside-Diphosphate Kinase (ATP:dUDP) (EC 2.7.4.6), encoded by WGQ_RS09145 or WP_000963837.1.
- ATP + dUMP <=> ADP + dUDP in the cytosol. ATP:dUMP Phosphotransferase (EC 3.2.1.18), encoded by WGQ_RS01335 or WGQ_RS03645 or WP_001295237.1.
- Cytidine + UTP => CMP + H+ + UDP in the cytosol. UTPcytidine 5-phosphotransferase (EC 2.7.1.48), encoded by WGQ_RS11250 or WP_001295424.1 or (WP_000808376.1 or WGQ_RS07835).
- ATP + UDP <=> ADP + UTP in the cytosol. Nucleoside-Diphosphate Kinase (ATP:UDP) (EC 2.7.4.6), encoded by 1169365.3.2692_16.peg.
- Reduced thioredoxin + UTP => dUTP + H2O + Oxidized thioredoxin in the cytosol. ribonucleoside-triphosphate reductase (UTP) (EC 1.17.4.2), encoded by WGQ_RS00585.
- AMP + UTP <=> ADP + UDP in the cytosol. Uridine triphosphate:AMP phosphotransferase (EC 2.7.4.10), encoded by 1169365.3.606_17.peg.
- CDP + Reduced thioredoxin => dCDP + H2O + Oxidized thioredoxin in the cytosol. Ribonucleoside-Diphosphate Reductase (CDP) (EC 1.17.4.1), encoded by WGQ_RS10440 or (WGQ_RS08490 and WGQ_RS08480 and WGQ_RS08485) or WGQ_RS10445.
- ATP + dGMP <=> ADP + dGDP in the cytosol. Deoxyguanylate Kinase (dGMP:ATP) (EC 2.7.4.12, 2.7.4.13, 2.7.4.8), encoded by (WGQ_RS01335 or WGQ_RS03645 or WP_001295237.1) or (WP_001295237.1 or WGQ_RS03645 or WGQ_RS01335).
- AMP + dGTP <=> ADP + dGDP in the cytosol. adenylate kinase (dGTP), encoded by 1169365.3.606_17.peg.
- ATP + dGDP <=> ADP + dGTP in the cytosol. Nucleoside-Diphosphate Kinase (ATP:dGDP) (EC 2.7.4.6), encoded by WGQ_RS09145 or WP_000963837.1.
- ATP + Deoxyuridine => ADP + dUMP + H+ in the cytosol. Deoxyuridine Kinase (ATP:Deoxyuridine) (EC 2.7.1.145, 2.7.1.21), encoded by (WGQ_RS15570 or WP_000068079.1) or WP_001173673.1.
- dUMP + 5,10-Methylenetetrahydrofolate => 7,8-Dihydrofolate + dTMP in the cytosol. Thymidylate Synthase (EC 2.1.1.45), encoded by 1169365.3.2993_20.peg.
- ATP + dTMP => ADP + dTDP in the cytosol. DTMP Kinase (EC 2.7.4.12, 2.7.4.13, 2.7.4.9), encoded by WP_001257000.1 or WGQ_RS16225.
- AMP + dTTP <=> ADP + dTDP in the cytosol. adenylate kinase (dTTP), encoded by 1169365.3.606_17.peg.
- ATP + dTDP <=> ADP + dTTP in the cytosol. Nucleoside-Diphosphate Kinase (ATP:dTDP) (EC 2.7.4.6), encoded by WGQ_RS09145 or WP_000963837.1.
- Deoxyuridine + phosphate <=> 2-Deoxy-D-ribose 1-phosphate + uracil in the cytosol. Deoxyuridine Phosphorylase (EC 2.4.2.1, 2.4.2.2, 2.4.2.3, 2.4.2.4), encoded by WGQ_RS21990 or (WP_000084573.1 or WP_000224879.1).
- Guanosine 3-diphosphate 5-triphosphate + H2O => H+ + phosphate + Guanosine 3,5-bis(diphosphate) in the cytosol. guanosine-5-triphosphate,3-diphosphate diphosphatase (EC 3.6.1.40), encoded by WGQ_RS03055 or WP_000535976.1.
- H2O + Guanosine 3,5-bis(diphosphate) => GDP + Diphosphate in the cytosol. guanosine-3,5-bis(diphosphate) 3-diphosphatase (EC 3.1.7.2), encoded by WGQ_RS03635 or WGQ_RS07930.
- H2O + Inosine => Hypoxanthine + D-ribose in the cytosol. Inosine hydrolase (EC 3.2.2.8), encoded by (WGQ_RS10800 or WGQ_RS21720) or WP_001544193.1.
- ATP + GDP <=> ADP + GTP in the cytosol. Nucleoside-Diphosphate Kinase (ATP:GDP) (EC 2.7.4.6), encoded by WGQ_RS09145 or WP_000963837.1.
- ATP + dIDP <=> ADP + dITP(4-) in the cytosol. Nucleoside-Diphosphate Kinase (ATP:DIDP) (EC 2.7.4.6), encoded by WP_000963837.1.
- ATP + Nucleoside phosphate <=> ADP + Nucleoside diphosphate in the cytosol. ATP:nucleoside-phosphate phosphotransferase, encoded by WP_001295237.1 or WGQ_RS03645 or WGQ_RS01335.
- dAMP(2-) + H2O => 2-deoxyadenosine + phosphate in the cytosol. 5-Nucleotidase (dAMP) (EC 3.1.3.5, 3.1.3.89), encoded by WGQ_RS19075.
- 2-deoxyadenosine + H2O + H+ => Deoxyinosine + Ammonium in the cytosol. Deoxyadenosine Deaminase (EC 3.5.4.4), encoded by WGQ_RS13705 or WP_000567490.1.
- AMP + H2O => Adenosine + phosphate in the cytosol. 5-Nucleotidase (AMP) (EC 3.1.3.5), encoded by WGQ_RS19075.
- Adenosine + ATP => ADP + AMP + H+ in the cytosol. Adenosine Kinase (EC 2.7.1.20, 2.7.1.74), encoded by WGQ_RS21360 or WP_001269520.1.
- dGMP + H2O => Deoxyguanosine + phosphate in the cytosol. 5-Nucleotidase (dGMP) (EC 3.1.3.5, 3.1.3.89), encoded by WGQ_RS19075.
- 3,5-cyclic GMP(1-) + H2O => GMP + H+ in the cytosol. 3, 5-Cyclic-Nucleotide Phosphodiesterase (EC 3.1.4.17, 3.1.4.35), encoded by WGQ_RS06640.
- ATP + GMP <=> ADP + GDP in the cytosol. Guanylate Kinase (GMP:ATP) (EC 2.7.4.8), encoded by (WP_001295237.1 or WGQ_RS01335 or WGQ_RS03645) or (WGQ_RS03645 or WGQ_RS01335 or WP_001295237.1).
- dATP + GMP <=> dADP + GDP in the cytosol. guanylate kinase (GMPdATP) (EC 2.7.4.8), encoded by WGQ_RS01335 or WGQ_RS03645 or WP_001295237.1.
- AMP + dATP <=> ADP + dADP in the cytosol. adenylate kinase (dATP), encoded by 1169365.3.606_17.peg.
- ATP + dADP <=> ADP + dATP in the cytosol. Nucleoside-Diphosphate Kinase (ATP:dADP) (EC 2.7.4.6), encoded by WGQ_RS09145 or WP_000963837.1.
- ATP + dAMP(2-) <=> ADP + dADP in the cytosol. ATP:AMP Phosphotransferase Ec:2.7.4.11, encoded by WP_001220233.1 or WGQ_RS19105.
- GMP + 2 H+ + NADPH => IMP + NADP+ + Ammonium in the cytosol. GMP Reductase (EC 1.7.1.7), encoded by 1169365.3.142.peg.
- L-aspartate + GTP + IMP => N6-(1,2-Dicarboxyethyl)-AMP + GDP + 2 H+ + phosphate in the cytosol. Adenylosuccinate Synthase (EC 6.3.4.4), encoded by 1169365.3.4424.peg.
- H2O + IMP + NAD+ => H+ + NADH + Xanthosine 5-phosphate in the cytosol. IMP Dehydrogenase (EC 1.1.1.205), encoded by 1169365.3.2680_19.peg.
- ATP + L-glutamine + H2O + Xanthosine 5-phosphate => AMP + L-glutamate + GMP + 2 H+ + Diphosphate in the cytosol. GMP Synthase (EC 6.3.5.2), encoded by 1169365.3.2681_17.peg.
- GMP + H2O => Guanosine + phosphate in the cytosol. 5-Nucleotidase (GMP) (EC 3.1.3.5), encoded by WGQ_RS19075.
- Guanosine + H2O => Guanine + D-ribose in the cytosol. Guanosine ribohydrolase (EC 3.2.2.1), encoded by WGQ_RS10800 or WGQ_RS21720.
- ATP + Guanosine => ADP + GMP + H+ in the cytosol. guanosine kinase (EC 2.7.1.73), encoded by WGQ_RS19090.
- Guanosine + H2O + H+ <=> Ammonium + xanthosine in the cytosol. Guanosine Aminohydrolase (EC 3.5.4.15), encoded by WGQ_RS11440.
- H2O + xanthosine => D-ribose + Xanthine in the cytosol. Xanthosine hydrolase (EC 3.2.2.8), encoded by WGQ_RS10800 or WGQ_RS21720.
- H2O + Xanthosine 5-phosphate => phosphate + xanthosine in the cytosol. 5-Nucleotidase (XMP) (EC 3.1.3.5), encoded by WGQ_RS19075.
- ADP + Reduced thioredoxin => dADP + H2O + Oxidized thioredoxin in the cytosol. Ribonucleoside-Diphosphate Reductase (ADP) (EC 1.17.4.1), encoded by WGQ_RS10440 or (WGQ_RS08485 and WGQ_RS08490 and WGQ_RS08480) or WGQ_RS10445.
- GDP + Reduced thioredoxin => dGDP + H2O + Oxidized thioredoxin in the cytosol. Ribonucleoside-Diphosphate Reductase (GDP) (EC 1.17.4.1), encoded by WGQ_RS10440 or (WGQ_RS08485 and WGQ_RS08490 and WGQ_RS08480) or WGQ_RS10445.
- Reduced thioredoxin + UDP => dUDP + H2O + Oxidized thioredoxin in the cytosol. Ribonucleoside-Diphosphate Reductase (UDP) (EC 1.17.4.1), encoded by WGQ_RS10440 or (WGQ_RS08490 and WGQ_RS08480 and WGQ_RS08485) or WGQ_RS10445.
- ATP + Reduced thioredoxin => dATP + H2O + Oxidized thioredoxin in the cytosol. ribonucleoside-triphosphate reductase (ATP) (EC 1.17.4.2), encoded by WGQ_RS00585.
- GTP + Reduced thioredoxin => dGTP + H2O + Oxidized thioredoxin in the cytosol. ribonucleoside-triphosphate reductase (GTP) (EC 1.17.4.2), encoded by WGQ_RS00585.
- ATP + H+ + sulfate => 5-adenylyl sulfate(2-) + Diphosphate in the cytosol. Sulfate Adenylyltransferase (EC 2.7.7.4), encoded by 1169365.3.2912_9.peg or 1169365.3.2913_10.peg.
- 5-adenylyl sulfate(2-) + ATP => ADP + H+ + Phosphoadenosine phosphosulfate in the cytosol. Adenylyl-Sulfate Kinase (EC 2.7.1.25), encoded by 1169365.3.2911.peg.
- ATP + Thymidine => ADP + dTMP + H+ in the cytosol. Thymidine Kinase (ATP:Thymidine) (EC 2.7.1.145, 2.7.1.21), encoded by (WGQ_RS15570 or WP_000068079.1) or WP_001173673.1.
- ATP + UMP <=> ADP + UDP in the cytosol. UMP Kinase (EC 2.7.4.14, 2.7.4.22, 2.7.4.4), encoded by (WGQ_RS19105 or WP_001220233.1) or (WGQ_RS01335 or WGQ_RS03645 or WP_001295237.1).
- Cytidine + ITP(3-) => CMP + H+ + IDP(3-) in the cytosol. ITPcytidine 5-phosphotransferase (EC 2.7.4.14), encoded by (WP_000125016.1 or WGQ_RS17125) or (WGQ_RS07835 or WP_000808376.1).
- ATP + IDP(3-) <=> ADP + ITP(3-) in the cytosol. Nucleoside-Diphosphate Kinase (ATP:IDP) (EC 2.7.4.6), encoded by WGQ_RS09145 or WP_000963837.1.

Genes: WGQ_RS00685, WGQ_RS03555, WP_001065695.1, 1169365.3.606_17.peg, WGQ_RS19105, WP_001220233.1, WP_000281668.1, WGQ_RS02915, WGQ_RS06540, WGQ_RS21360, WP_001269520.1, WGQ_RS06630, WP_000917117.1, 1169365.3.2911.peg, 1169365.3.4424.peg, WP_001060231.1, WGQ_RS11915, WGQ_RS21610, WGQ_RS00680, WGQ_RS06640, WGQ_RS07950, WP_000207680.1, WGQ_RS05945, WGQ_RS11250, WP_001295424.1, WGQ_RS07835, WP_000808376.1, WP_000125016.1, WGQ_RS17125, WGQ_RS13705, WP_000567490.1, WGQ_RS11255, WP_001234767.1, WGQ_RS01335, WGQ_RS03645, WP_001295237.1, WP_001257000.1, WGQ_RS16225, WGQ_RS15570, WP_000068079.1, WP_001173673.1, WGQ_RS21990, WP_000084573.1, WP_000224879.1, 1169365.3.142.peg, 1169365.3.2681_17.peg, WGQ_RS10800, WGQ_RS21720, WGQ_RS19090, WGQ_RS03055, WP_000535976.1, WGQ_RS19975, WGQ_RS07495, WGQ_RS07490, WGQ_RS07485, 1169365.3.2680_19.peg, WP_001544193.1, WGQ_RS09145, WP_000963837.1, 1169365.3.2692_16.peg, WGQ_RS19075, WGQ_RS03635, WGQ_RS07930, WGQ_RS09675, WGQ_RS10440, WGQ_RS08485, WGQ_RS08490, WGQ_RS08480, WGQ_RS10445, WGQ_RS00585, 1169365.3.2912_9.peg, 1169365.3.2913_10.peg, 1169365.3.2993_20.peg, WGQ_RS11440